KBase model GCF_000224005.2: beta-Alanine metabolism
Organism: Marichromatium purpuratum 984
4 reactions and 4 genes.
The model file names no subsystems; reactions are grouped by the subsystem or pathway that their identifiers have in BiGG, VMH, KEGG or MetaCyc, so a group may be only a fragment of its pathway.

1. 3-Hydroxypropionyl-CoA hydro-lyase (rxn02181_c0), EC 4.2.1.116, 4.2.1.17
   3-Hydroxypropanoyl-CoA <-> H2O + Acrylyl-CoA  (cytosol)
   Genes: MARPU_RS09830

2. L-aspartate 1-carboxy-lyase (beta-alanine-forming) (rxn00346_c0), EC 4.1.1.11, 4.1.1.15
   L-Aspartate + H+ -> CO2 + beta-Alanine  (cytosol)
   Genes: MARPU_RS14795

3. 3-aminopropanal:NAD+ oxidoreductase (rxn00653_c0), EC 1.2.1.-, 1.2.1.19, 1.2.1.3
   NADH + 2 H+ + beta-Alanine <-> H2O + NAD + 3-Aminopropanal  (cytosol)
   Genes: MARPU_RS13385

4. (R)-Pantoate:beta-alanine ligase (AMP-forming) (rxn01791_c0), EC 6.3.2.1
   ATP + beta-Alanine + Pantoate -> PPi + AMP + 2 H+ + PAN  (cytosol)
   Genes: MARPU_RS14800

Genes: MARPU_RS09830, MARPU_RS14795, MARPU_RS13385, MARPU_RS14800